model_Cauris2020 (icakin/Candidas): D-Glutamine and D-glutamate metabolism
Organism: an organism or community that the file does not name
5 reactions and 8 genes.

1. D-Glutamine + H2O <=> D-Glutamate + Ammonia (R01579__cyto), EC 3.5.1.35, 3.5.1.38
   C00819_D-Glutamine + C00001 <=> C00014_Ammonia + C00217_D-Glutamate  (cytoplasmic)
   Genes: XP_025341376.1 or XP_025342627.1 or XP_025343826.1

2. L-Glutamate + NAD+ + H2O <=> 2-Oxoglutarate + Ammonia + NADH + H+ (R00243__cyto), EC 1.4.1.2, 1.4.1.3, 1.4.1.14
   C00003_NAD+ + C00025_L-Glutamate + C00001 <=> C00014_Ammonia + C00026_2-Oxoglutarate + C00004_NADH + C00080_H+  (cytoplasmic)
   Genes: XP_025341877.1

3. L-Glutamate + NADP+ + H2O <=> 2-Oxoglutarate + Ammonia + NADPH + H+ (R00248__cyto), EC 1.4.1.4, 1.4.1.3, 1.4.1.13
   C00025_L-Glutamate + C00006_NADP+ + C00001 <=> C00014_Ammonia + C00005_NADPH + C00026_2-Oxoglutarate + C00080_H+  (cytoplasmic)
   Genes: XP_025339610.1 or XP_025339952.1

4. L-Glutamine + H2O => L-Glutamate + Ammonia (R00256__mito), EC 6.3.4.2, 4.3.2.10, 6.3.5.5
   C00001 + C00064_L-Glutamine => C00025_L-Glutamate + C00014_Ammonia  (mitochondria)
   Genes: XP_025343407.1 or XP_025343786.1

5. L-Glutamine + H2O => L-Glutamate + Ammonia (R00256__cyto), EC 4.3.3.6, 6.3.5.13, 1.4.1.14, 1.4.1.13, 6.3.4.2, 4.3.2.10, 1.4.7.1, 3.5.1.38, 6.3.5.2, 6.3.5.4
   C00064_L-Glutamine + C00001 => C00014_Ammonia + C00025_L-Glutamate  (cytoplasmic)
   Genes: XP_025343407.1 or XP_025343786.1

Genes: XP_025341877.1, XP_025339610.1, XP_025339952.1, XP_025341376.1, XP_025342627.1, XP_025343826.1, XP_025343407.1, XP_025343786.1